ppGpp biosynthesis in Bifidobacterium adolescentis
Subsystem of protein (wtscott31/megasphaera-mjr8396c-gem), a genome-scale metabolic model of Bifidobacterium adolescentis. It holds 4 reactions and 3 genes.

- ATP + GTP -> 2 H+ + AMP + Guanosine 5'-triphosphate,3'-diphosphate in the cytosol. ATP:GTP 3'-diphosphotransferase (EC 2.7.6.5), encoded by WP_003810545.1.
- H2O + Guanosine 5'-triphosphate,3'-diphosphate -> Phosphate + H+ + Guanosine 3',5'-bis(diphosphate) in the cytosol. Guanosine 3'-diphosphate 5'-triphosphate 5'-phosphohydrolase (EC 3.6.1.11), encoded by WP_038444368.1 or WP_038445212.1.
- H2O + Guanosine 3',5'-bis(diphosphate) -> PPi + GDP in the cytosol. guanosine-3',5'-bis(diphosphate) 3'-diphosphohydrolase (EC 3.1.7.2), encoded by WP_003810545.1.
- ATP + GDP -> 2 H+ + AMP + Guanosine 3',5'-bis(diphosphate) in the cytosol. GDP diphosphokinase (EC 2.7.6.5), encoded by WP_003810545.1.